model_iCHO2291 (LewisLabUCSD/iCHO3K): FATTY ACID OXIDATION (part 3 of 3)
Organism: an organism or community that the file does not name
495 reactions and 48 genes.

- CoA + 3oc184_6Z_9Z_12Z_15Zcoa => Acetyl-CoA + C16:4 fatty acyl-coa, derived from C18:4 in the mitochondrion. acetyl-CoA C-acyltransferase (n-3,C18:4) (EC 2.3.1.16), encoded by 100765829 or 100758239.
- FAD + C16:4 fatty acyl-coa, derived from C18:4 => FADH2 + c165_2Z_4Z_7Z_10Z_13Zcoa in the mitochondrion. acyl-CoA dehydrogenase (n-3,C16:4) (EC 1.3.8.-), encoded by 100759026 or 100767527 or 100770943.
- NAD(1-) + 3hodlnlcgcoa => H+ + NADH(2-) + 3odlnlcgcoa in the mitochondrion. 3-hydroxyacyl-CoA dehydrogenase (n-6,C20:3) (EC 1.1.1.-), encoded by 100757947.
- CoA + 3odlnlcgcoa => Acetyl-CoA + Gamma-linolenoyl-CoA(4-); (6Z,9Z,12Z)-Octadecatrienoyl CoA in the mitochondrion. acetyl-CoA C-acyltransferase (n-6,C20:3) (EC 2.3.1.16), encoded by 100765829 or 100758239.
- FAD + Gamma-linolenoyl-CoA(4-); (6Z,9Z,12Z)-Octadecatrienoyl CoA => FADH2 + c184_2Z_6Z_9Z_12Zcoa in the mitochondrion. acyl-CoA dehydrogenase (n-6,C18:3) (EC 1.3.8.-), encoded by 100759026 or 100767527 or 100770943.
- H2O + c184_2Z_6Z_9Z_12Zcoa <=> 3hoc183_6Z_9Z_12Zcoa in the mitochondrion. 3-hydroxyacyl-CoA dehydratase (n-6,C18:3) (EC 4.2.1.17), encoded by 100757947.
- c184_2Z_6Z_9Z_12Zcoa <=> C18:4 fatty acyl-coa, derived from C20:4 in the mitochondrion. Dodecenoyl-CoA isomerase (n-3,C18:4) (EC 5.3.3.8), encoded by 100763456 or 100774222.
- H2O + Gamma-linolenoyl-CoA(4-); (6Z,9Z,12Z)-Octadecatrienoyl CoA => H+ + CoA + Gamma-linolenic acid in the mitochondrion. mitochondrial acyl-CoA thioesterase (C18:31) (EC 3.1.2.20), encoded by (100755154) or (100752768) or (100761882) or (100758652).
- NAD(1-) + 3hoc204_5Z_8Z_11Z_14Zcoa => H+ + NADH(2-) + 3oc204_5Z_8Z_11Z_14Zcoa in the mitochondrion. 3-hydroxyacyl-CoA dehydrogenase (n-6,C20:4) (EC 1.1.1.-), encoded by 100757947.
- CoA + 3oc204_5Z_8Z_11Z_14Zcoa => Acetyl-CoA + C18:4 fatty acyl-coa, derived from C20:4 in the mitochondrion. acetyl-CoA C-acyltransferase (n-6,C20:4) (EC 2.3.1.16), encoded by 100765829 or 100758239.
- NAD(1-) + 3hoecstcoa => H+ + NADH(2-) + 3oecstcoa in the mitochondrion. 3-hydroxyacyl-CoA dehydrogenase (n-3,C20:4) (EC 1.1.1.-), encoded by 100757947.
- CoA + 3oecstcoa => Acetyl-CoA + stearidonoyl-CoA in the mitochondrion. acetyl-CoA C-acyltransferase (n-3,C20:4) (EC 2.3.1.16), encoded by 100765829 or 100758239.
- FAD + stearidonoyl-CoA => FADH2 + c185_2Z_6Z_9Z_12Z_15Zcoa in the mitochondrion. acyl-CoA dehydrogenase (n-3,C18:4) (EC 1.3.8.-), encoded by 100759026 or 100767527 or 100770943.
- H2O + c185_2Z_6Z_9Z_12Z_15Zcoa <=> 3hoc184_6Z_9Z_12Z_15Zcoa in the mitochondrion. 3-hydroxyacyl-CoA dehydratase (n-3,C18:4) (EC 4.2.1.17), encoded by 100757947.
- c185_2Z_6Z_9Z_12Z_15Zcoa <=> C18:5 fatty acyl-coa, derived from C20:5 in the mitochondrion. Dodecenoyl-CoA isomerase (n-3,C18:5) (EC 5.3.3.8), encoded by 100763456 or 100774222.
- H2O + stearidonoyl-CoA => H+ + CoA + Stearidonic acid C18:4, n-3 in the mitochondrion. mitochondrial acyl-CoA thioesterase (C18:4) (EC 3.1.2.20), encoded by (100755154) or (100752768) or (100761882) or (100758652).
- NAD(1-) + 3hoc205_5Z_8Z_11Z_14Z_17Zcoa => H+ + NADH(2-) + 3oc205_5Z_8Z_11Z_14Z_17Zcoa in the mitochondrion. 3-hydroxyacyl-CoA dehydrogenase (n-3,C20:5) (EC 1.1.1.-), encoded by 100757947.
- CoA + 3oc205_5Z_8Z_11Z_14Z_17Zcoa => Acetyl-CoA + C18:5 fatty acyl-coa, derived from C20:5 in the mitochondrion. acetyl-CoA C-acyltransferase (n-3,C20:5) (EC 2.3.1.16), encoded by 100765829 or 100758239.
- NAD(1-) + 3hottcsecoa => H+ + NADH(2-) + 3ottcsecoa in the mitochondrion. 3-hydroxyacyl-CoA dehydrogenase (n-6,C22:4) (EC 1.1.1.-), encoded by 100757947.
- CoA + 3ottcsecoa => Acetyl-CoA + Arachidonoyl-CoA(4-); all-cis-5,8,11,14-eicosatetraenoyl-CoA in the mitochondrion. acetyl-CoA C-acyltransferase (n-6,C22:4) (EC 2.3.1.16), encoded by 100765829 or 100758239.
- FAD + Arachidonoyl-CoA(4-); all-cis-5,8,11,14-eicosatetraenoyl-CoA => FADH2 + c205_2Z_5Z_8Z_11Z_14Zcoa in the mitochondrion. acyl-CoA dehydrogenase (n-6,C20:4) (EC 1.3.8.-), encoded by 100767527.
- H2O + c205_2Z_5Z_8Z_11Z_14Zcoa <=> 3hoc204_5Z_8Z_11Z_14Zcoa in the mitochondrion. 3-hydroxyacyl-CoA dehydratase (n-6,C20:4) (EC 4.2.1.17), encoded by 100757947.
- NAD(1-) + 3hotctecoa => H+ + NADH(2-) + 3ottcttecoa in the mitochondrion. 3-hydroxyacyl-CoA dehydrogenase (n-6,C24:4) (EC 1.1.1.-), encoded by 100757947.
- CoA + 3ottcttecoa => Acetyl-CoA + adrenyl CoA; 7Z,10Z,13Z,16Z-docosatetraenoyl CoA in the mitochondrion. acetyl-CoA C-acyltransferase (n-6,C24:4) (EC 2.3.1.16), encoded by 100765829 or 100758239.
- FAD + adrenyl CoA; 7Z,10Z,13Z,16Z-docosatetraenoyl CoA => FADH2 + t2ttcsecoa in the mitochondrion. acyl-CoA dehydrogenase (n-6,C22:4) (EC 1.3.8.-), encoded by 100767527.
- H2O + t2ttcsecoa <=> 3hottcsecoa in the mitochondrion. 3-hydroxyacyl-CoA dehydratase (n-6,C22:4) (EC 4.2.1.17), encoded by 100757947.
- NAD(1-) + 3hodpecoa => H+ + NADH(2-) + 3odpecoa in the mitochondrion. 3-hydroxyacyl-CoA dehydrogenase (n-3,C22:5) (EC 1.1.1.-), encoded by 100757947.
- CoA + 3odpecoa => Acetyl-CoA + Timnodonyl-CoA; cis-eicosa-5,8,11,14,17-pentaenoyl CoA in the mitochondrion. acetyl-CoA C-acyltransferase (n-3,C22:5) (EC 2.3.1.16), encoded by 100765829 or 100758239.
- FAD + Timnodonyl-CoA; cis-eicosa-5,8,11,14,17-pentaenoyl CoA => FADH2 + c206_2Z_5Z_8Z_11Z_14Z_17Zcoa in the mitochondrion. acyl-CoA dehydrogenase (n-3,C20:5) (EC 1.3.8.-), encoded by 100767527.
- H2O + c206_2Z_5Z_8Z_11Z_14Z_17Zcoa <=> 3hoc205_5Z_8Z_11Z_14Z_17Zcoa in the mitochondrion. 3-hydroxyacyl-CoA dehydratase (n-3,C20:5) (EC 4.2.1.17), encoded by 100757947.
- NAD(1-) + 3hoc245_6Z_9Z_12Z_15Z_18Zcoa => H+ + NADH(2-) + 3oc245_6Z_9Z_12Z_15Z_18Zcoa in the mitochondrion. 3-hydroxyacyl-CoA dehydrogenase (n-6,C24:5) (EC 1.1.1.-), encoded by 100757947.
- CoA + 3oc245_6Z_9Z_12Z_15Z_18Zcoa => Acetyl-CoA + docosa-4,7,10,13,16-pentaenoyl coenzyme A in the mitochondrion. acetyl-CoA C-acyltransferase (n-6,C24:5) (EC 2.3.1.16), encoded by 100765829 or 100758239.
- FAD + docosa-4,7,10,13,16-pentaenoyl coenzyme A => FADH2 + c226_2Z_4Z_7Z_10Z_13Z_16Zcoa in the mitochondrion. acyl-CoA dehydrogenase (n-3,C22:5) (EC 1.3.8.-), encoded by 100767527.
- NAD(1-) + 3hoc226_4Z_7Z_10Z_13Z_16Z_19Zcoa => H+ + NADH(2-) + 3oc226_4Z_7Z_10Z_13Z_16Z_19Zcoa in the mitochondrion. 3-hydroxyacyl-CoA dehydrogenase (n-3,C22:6) (EC 1.1.1.-), encoded by 100757947.
- CoA + 3oc226_4Z_7Z_10Z_13Z_16Z_19Zcoa => Acetyl-CoA + Timnodonyl-CoA; cis-eicosa-5,8,11,14,17-pentaenoyl CoA in the mitochondrion. acetyl-CoA C-acyltransferase (n-3,C22:6) (EC 2.3.1.16), encoded by 100765829 or 100758239.
- NAD(1-) + S 3 hydroxy 9Z octadecenyl CoA => H+ + NADH(2-) + 3ooedcoa in the mitochondrion. 3-hydroxyacyl-CoA dehydrogenase (n-c18:1(n-7)) (EC 1.1.1.-), encoded by 100757947.
- CoA + 3ooedcoa => Acetyl-CoA + Hexadecenoyl-CoA (n-C16:1CoA) (n-7) in the mitochondrion. acetyl-CoA C-acyltransferase (n-c18:1(n-7)) (EC 2.3.1.16), encoded by 100765829 or 100758239.
- FAD + Hexadecenoyl-CoA (n-C16:1CoA) (n-7) <=> FADH2 + c162_2Z_9Zcoa in the mitochondrion. acyl-CoA dehydrogenase (n-9,C16:1) (EC 1.3.8.-), encoded by 100763159 or 100759026 or 100767527 or 100770943.
- H2O + c162_2Z_9Zcoa <=> 3hoc161_9Zcoa in the mitochondrion. 3-hydroxyacyl-CoA dehydratase (n-9,C16:1) (EC 4.2.1.17), encoded by 100757947. PMID 10407780, 7923814, 9568246, 9920399.
- H2O + Hexadecenoyl-CoA (n-C16:1CoA) (n-7) => H+ + CoA + Hexadecenoate (n-C16:1) in the mitochondrion. mitochondrial acyl-CoA thioesterase (C16:1) (EC 3.1.2.20), encoded by (100755154) or (100752768) or (100761882) or (100758652).
- NAD(1-) + 3hohpdcacoa => H+ + NADH(2-) + 3ohpdcacoa in the mitochondrion. 3-hydroxyacyl-CoA dehydrogenase (n-C17:0) (EC 1.1.1.-), encoded by 100757947 or 100761491.
- CoA + 3ohpdcacoa => Acetyl-CoA + pentadecanoyl Coenzyme A in the mitochondrion. acetyl-CoA C-acyltransferase (n-C17:0) (EC 2.3.1.16), encoded by 100765829 or 100758239.
- FAD + pentadecanoyl Coenzyme A => FADH2 + 2ptdcacoa in the mitochondrion. acyl-CoA dehydrogenase (n-C15:0) (EC 1.3.8.-), encoded by 100763159 or 100759026 or 100767527 or 100770943.
- H2O + 2ptdcacoa => 3hoptdcacoa in the mitochondrion. 3-hydroxyacyl-CoA dehydratase (n-C15:0) (EC 4.2.1.17), encoded by 100757947.
- NAD(1-) + 3hoptdcacoa => H+ + NADH(2-) + 3optdcacoa in the mitochondrion. 3-hydroxyacyl-CoA dehydrogenase (n-C15:0) (EC 1.1.1.-), encoded by 100757947 or 100761491.
- CoA + 3optdcacoa => Acetyl-CoA + tcdcoa in the mitochondrion. acetyl-CoA C-acyltransferase (n-C15:0) (EC 2.3.1.16), encoded by 100765829 or 100758239.
- FAD + tcdcoa => FADH2 + 2tcdcoa in the mitochondrion. acyl-CoA dehydrogenase (n-C13:0) (EC 1.3.8.-), encoded by 100763159 or 100759026 or 100767527 or 100770943.
- H2O + 2tcdcoa => 3hotcdcoa in the mitochondrion. 3-hydroxyacyl-CoA dehydratase (n-C13:0) (EC 4.2.1.17), encoded by 100757947.
- NAD(1-) + 3hotcdcoa => H+ + NADH(2-) + 3otcdcoa in the mitochondrion. 3-hydroxyacyl-CoA dehydrogenase (n-C13:0) (EC 1.1.1.-), encoded by 100757947 or 100761491.
- CoA + 3otcdcoa => Acetyl-CoA + Undecanoyl Coenzyme A in the mitochondrion. acetyl-CoA C-acyltransferase (n-C13:0) (EC 2.3.1.16), encoded by 100765829 or 100758239.
- FAD + Undecanoyl Coenzyme A => FADH2 + 2undcoa in the mitochondrion. acyl-CoA dehydrogenase (n-C11:0) (EC 1.3.8.-), encoded by 100763159 or 100759026 or 100767527 or 100770943.
- H2O + 2undcoa => 3houndcoa in the mitochondrion. 3-hydroxyacyl-CoA dehydratase (n-C11:0) (EC 4.2.1.17), encoded by 100757947.
- NAD(1-) + 3houndcoa => H+ + NADH(2-) + 3oundcoa in the mitochondrion. 3-hydroxyacyl-CoA dehydrogenase (n-C11:0) (EC 1.1.1.-), encoded by 100757947 or 100761491.
- CoA + 3oundcoa => Acetyl-CoA + nncoa in the mitochondrion. acetyl-CoA C-acyltransferase (n-C11:0) (EC 2.3.1.16), encoded by 100765829 or 100758239.
- FAD + nncoa => FADH2 + 2nncoa in the mitochondrion. acyl-CoA dehydrogenase (n-C9:0) (EC 1.3.8.-), encoded by 100763159 or 100759026 or 100767527 or 100770943.
- H2O + 2nncoa => 3honncoa in the mitochondrion. 3-hydroxyacyl-CoA dehydratase (n-C9:0) (EC 4.2.1.17), encoded by 100757947.
- NAD(1-) + 3honncoa => H+ + NADH(2-) + 3onncoa in the mitochondrion. 3-hydroxyacyl-CoA dehydrogenase (n-C9:0) (EC 1.1.1.-), encoded by 100757947 or 100761491.
- CoA + 3onncoa => Acetyl-CoA + hpcoa in the mitochondrion. acetyl-CoA C-acyltransferase (n-C9:0) (EC 2.3.1.16), encoded by 100765829 or 100758239.
- FAD + hpcoa => FADH2 + 2hpcoa in the mitochondrion. acyl-CoA dehydrogenase (n-C7:0) (EC 1.3.8.-), encoded by 100763159 or 100759026 or 100767527 or 100770943.
- H2O + 2hpcoa => 3hohpcoa in the mitochondrion. 3-hydroxyacyl-CoA dehydratase (n-C7:0) (EC 4.2.1.17), encoded by 100757947.
- NAD(1-) + 3hohpcoa => H+ + NADH(2-) + 3 oxoheptanoyl CoA in the mitochondrion. 3-hydroxyacyl-CoA dehydrogenase (n-C7:0) (EC 1.1.1.-), encoded by 100757947 or 100761491.
- CoA + 3 oxoheptanoyl CoA => Acetyl-CoA + Pentanoyl Coenzyme A in the mitochondrion. acetyl-CoA C-acyltransferase (n-C7:0) (EC 2.3.1.16), encoded by 100765829 or 100758239.
- FAD + Pentanoyl Coenzyme A => FADH2 + 2pentcoa in the mitochondrion. acyl-CoA dehydrogenase (n-C5:0) (EC 1.3.8.-), encoded by 100763159 or 100759026 or 100767527 or 100770943.
- H2O + 2pentcoa => 3hopentcoa in the mitochondrion. 3-hydroxyacyl-CoA dehydratase (n-C5:0) (EC 4.2.1.17), encoded by 100757947.
- NAD(1-) + 3hopentcoa => H+ + NADH(2-) + 3opentcoa in the mitochondrion. 3-hydroxyacyl-CoA dehydrogenase (n-C5:0) (EC 1.1.1.-), encoded by 100757947 or 100761491.
- CoA + 3opentcoa => Acetyl-CoA + Propanoyl-CoA in the mitochondrion. acetyl-CoA C-acyltransferase (n-C5:0) (EC 2.3.1.16), encoded by 100765829 or 100758239.
- NAD(1-) + 3hoc182_9E_12Ecoa => H+ + NADH(2-) + 3oc182_9E_12Ecoa in the mitochondrion. 3-hydroxyacyl-CoA dehydrogenase (n-6,C18:2) (EC 1.1.1.-), encoded by 100757947 or 100761491.
- CoA + 3oc182_9E_12Ecoa => Acetyl-CoA + Trans7,10-Hexadecadienoyl Coenzyme A in the mitochondrion. acetyl-CoA C-acyltransferase (n-6,C18:2) (EC 2.3.1.16), encoded by 100765829 or 100758239.
- FAD + Trans7,10-Hexadecadienoyl Coenzyme A => FADH2 + c163_2Z_7E_10Ecoa in the mitochondrion. acyl-CoA dehydrogenase (n-6,C16:2) (EC 1.3.8.-), encoded by 100763159 or 100759026 or 100767527 or 100770943.
- H2O + c163_2Z_7E_10Ecoa => 3hoc162_7E_10Ecoa in the mitochondrion. 3-hydroxyacyl-CoA dehydratase (n-6,C16:2) (EC 4.2.1.17), encoded by 100757947.
- NAD(1-) + 3hoc162_7E_10Ecoa => H+ + NADH(2-) + 3oc162_7E_10Ecoa in the mitochondrion. 3-hydroxyacyl-CoA dehydrogenase (n-6,C16:2) (EC 1.1.1.-), encoded by 100757947 or 100761491.
- CoA + 3oc162_7E_10Ecoa => Acetyl-CoA + Trans5,8Tetradecadienoyl Coenzyme A in the mitochondrion. acetyl-CoA C-acyltransferase (n-6,C16:2) (EC 2.3.1.16), encoded by 100765829 or 100758239.
- FAD + Trans5,8Tetradecadienoyl Coenzyme A => FADH2 + c143_2Z_5E_8Ecoa in the mitochondrion. acyl-CoA dehydrogenase (n-6,C14:2) (EC 1.3.8.-), encoded by 100763159 or 100759026 or 100767527 or 100770943.
- H2O + c143_2Z_5E_8Ecoa => 3hoc142_5E_8Ecoa in the mitochondrion. 3-hydroxyacyl-CoA dehydratase (n-6,C14:2) (EC 4.2.1.17), encoded by 100757947.
- NAD(1-) + 3hoc142_5E_8Ecoa => H+ + NADH(2-) + 3oc142_5E_8Ecoa in the mitochondrion. 3-hydroxyacyl-CoA dehydrogenase (n-6,C14:2) (EC 1.1.1.-), encoded by 100757947 or 100761491.
- CoA + 3oc142_5E_8Ecoa => Acetyl-CoA + Trans3,6Dodecadienoyl Coenzyme A in the mitochondrion. acetyl-CoA C-acyltransferase (n-6,C14:2) (EC 2.3.1.16), encoded by 100765829 or 100758239.
- Trans3,6Dodecadienoyl Coenzyme A <=> Trans2,6Dodecadienoyl Coenzyme A in the mitochondrion. Dodecenoyl-CoA isomerase (n-6,C12:2) (EC 5.3.3.8), encoded by 100763456 or 100774222.
- H2O + Trans2,6Dodecadienoyl Coenzyme A => 3hoc121_6Ecoa in the mitochondrion. 3-hydroxyacyl-CoA dehydratase (n-6,C12:1) (EC 1.3.8.-), encoded by 100757947.
- NAD(1-) + 3hoc121_6Ecoa => H+ + NADH(2-) + 3oc121_6Ecoa in the mitochondrion. 3-hydroxyacyl-CoA dehydrogenase (n-6,C12:1) (EC 4.2.1.17), encoded by 100757947 or 100761491.
- CoA + 3oc121_6Ecoa => Acetyl-CoA + Trans4Decenoyl Coenzyme A in the mitochondrion. acetyl-CoA C-acyltransferase (n-6,C12:1) (EC 1.1.1.-), encoded by 100765829 or 100758239.
- FAD + Trans4Decenoyl Coenzyme A => FADH2 + Cis2Trans4Decadienoyl Coenzyme A in the mitochondrion. acyl-CoA dehydrogenase (n-6,C10:1) (EC 2.3.1.16), encoded by 100763159 or 100759026 or 100767527 or 100770943.
- FAD + c141_7Zcoa <=> FADH2 + c142_2Z_7Zcoa in the mitochondrion. acyl-CoA dehydrogenase (n-7,C14:1) (EC 1.3.8.-), encoded by 100763159 or 100759026 or 100767527 or 100770943.
- H2O + c142_2Z_7Zcoa <=> 3hoc141_7Zcoa in the mitochondrion. 3-hydroxyacyl-CoA dehydratase (n-7,C14:1) (EC 4.2.1.17), encoded by 100757947. PMID 10407780, 7923814, 9568246, 9920399.
- FAD + Stearoyl-CoA (n-C18:0CoA) => FADH2 + trans-2-octadecenoyl-CoA(4-) in the mitochondrion. acyl-CoA dehydrogenase (n-C18:0) (EC 1.3.8.-), encoded by 100763159 or 100759026 or 100767527 or 100770943.
- H2O + trans-2-octadecenoyl-CoA(4-) <=> (S)-3-Hydroxyoctadecanoyl-CoA in the mitochondrion. 3-hydroxyacyl-CoA dehydratase (n-C18:0) (EC 4.2.1.17), encoded by 100757947.
- H2O + trans-2-octadecenoyl-CoA(4-) => H+ + CoA + Elaidic acid in the mitochondrion. mitochondrial acyl-CoA thioesterase (C18:12) (EC 3.1.2.20), encoded by (100755154) or (100752768) or (100761882) or (100758652).
- H2O + Stearoyl-CoA (n-C18:0CoA) => H+ + CoA + octadecanoate (n-C18:0) in the mitochondrion. mitochondrial acyl-CoA thioesterase (C18:0) (EC 3.1.2.20), encoded by (100755154) or (100752768) or (100761882) or (100758652).
- H2O + c102_2Z_7Zcoa <=> 3hoc101_7Zcoa in the mitochondrion. 3-hydroxyacyl-CoA dehydratase (n-3,C10:2) (EC 4.2.1.17), encoded by 100757947.
- 4,8 dimethylnonanoyl-CoA <=> Sdmnoncoa in the mitochondrion. alpha-Methylacyl-CoA racemase (dimethyl-nonanoyl-CoA) (EC 5.1.99.4), encoded by 100758278.
- FAD + Sdmnoncoa => FADH2 + t2dhtdmnoncoa in the mitochondrion. acyl-CoA dehydrogenase (dimethyl-nonanoyl-CoA) (EC 1.3.8.-), encoded by 100759026 or 100767527 or 100770943.
- H2O + t2dhtdmnoncoa <=> 3hodmnoncoa in the mitochondrion. 3-hydroxyacyl-CoA dehydratase (dimethyl-nonanoyl-CoA) (EC 4.2.1.17), encoded by 100757947.
- H2O + c122_2Z_6Zcoa <=> 3hoc121_6Zcoa in the mitochondrion. 3-hydroxyacyl-CoA dehydratase (n-6,C12:2) (EC 4.2.1.17), encoded by 100757947.
- H2O + c123_2Z_6Z_9Zcoa <=> 3hoc122_6Z_9Zcoa in the mitochondrion. 3-hydroxyacyl-CoA dehydratase (n-3,C12:3) (EC 4.2.1.17), encoded by 100757947.
- FAD + 9-octadecenoyl-CoA; cis-9-Octadecenoyl-CoA => FADH2 + c182_2Z_9Zcoa in the mitochondrion. acyl-CoA dehydrogenase (n-9,C18:1) (EC 1.3.8.-), encoded by 100759026 or 100767527 or 100770943.
- H2O + c182_2Z_9Zcoa <=> 3hoc181_9Zcoa in the mitochondrion. 3-hydroxyacyl-CoA dehydratase (n-9,C18:1) (EC 4.2.1.17), encoded by 100757947.
- FAD + linoleic coenzyme A; 9-cis,12-cis-Linoleic CoA => FADH2 + c183_2Z_9Z_12Zcoa in the mitochondrion. acyl-CoA dehydrogenase (n-6,C18:2) (EC 1.3.8.-), encoded by 100759026 or 100767527 or 100770943.
- H2O + c183_2Z_9Z_12Zcoa <=> 3hoc182_9Z_12Zcoa in the mitochondrion. 3-hydroxyacyl-CoA dehydratase (n-6,C18:2) (EC 4.2.1.17), encoded by 100757947.
- FAD + Alpha-Linolenoyl-CoA; (9Z,12Z,15Z)-9,12,15-Octadecatrienoyl CoA => FADH2 + c184_2Z_9Z_12Z_15Zcoa in the mitochondrion. acyl-CoA dehydrogenase (n-3,C18:3) (EC 1.3.8.-), encoded by 100759026 or 100767527 or 100770943.
- H2O + c184_2Z_9Z_12Z_15Zcoa <=> 3hoc183_9Z_12Z_15Zcoa in the mitochondrion. 3-hydroxyacyl-CoA dehydratase (n-3,C18:3) (EC 4.2.1.17), encoded by 100757947.
- FAD + dihomo-gamma-linolenyl coenzyme A => FADH2 + dlnlcg2ecoa in the mitochondrion. acyl-CoA dehydrogenase (n-6,C20:3) (EC 1.3.8.-), encoded by 100759026 or 100767527 or 100770943.
- H2O + dlnlcg2ecoa <=> 3hodlnlcgcoa in the mitochondrion. 3-hydroxyacyl-CoA dehydratase (n-6,C20:3) (EC 4.2.1.17), encoded by 100757947.
- FAD + Eicosatetranoyl-coA; (8Z,11Z,14Z,17Z)-eicosatetraenoyl-CoA => FADH2 + oecst2ecoa in the mitochondrion. acyl-CoA dehydrogenase (n-3,C20:4) (EC 1.3.8.-), encoded by 100767527.
- H2O + oecst2ecoa <=> 3hoecstcoa in the mitochondrion. 3-hydroxyacyl-CoA dehydratase (n-3,C20:4) (EC 4.2.1.17), encoded by 100757947.
- FAD + tetracosatetraenoyl coenzyme A => FADH2 + t2ttcspecoa in the mitochondrion. acyl-CoA dehydrogenase (n-6,C24:4) (EC 1.3.8.-), encoded by 100767527.
- H2O + t2ttcspecoa <=> 3hotctecoa in the mitochondrion. 3-hydroxyacyl-CoA dehydratase (n-6,C24:4) (EC 4.2.1.17), encoded by 100757947.
- FAD + clupanodonyl CoA; all-cis-7,10,13,16,19-docosapentaenoyl-CoA => FADH2 + tdch2ecoa in the mitochondrion. acyl-CoA dehydrogenase (n-3,C22:5) (EC 1.3.8.-), encoded by 100767527.
- H2O + tdch2ecoa <=> 3hodpecoa in the mitochondrion. 3-hydroxyacyl-CoA dehydratase (n-3,C22:5) (EC 4.2.1.17), encoded by 100757947.
- FAD + tetracosapentaenoyl coenzyme A, n-6 => FADH2 + c246_2Z_6Z_9Z_12Z_15Z_18Zcoa in the mitochondrion. acyl-CoA dehydrogenase (n-6,C24:5) (EC 1.3.8.-), encoded by 100767527.
- H2O + c246_2Z_6Z_9Z_12Z_15Z_18Zcoa <=> 3hoc245_6Z_9Z_12Z_15Z_18Zcoa in the mitochondrion. 3-hydroxyacyl-CoA dehydratase (n-6,C24:5) (EC 4.2.1.17), encoded by 100757947.
- FAD + crvncoa => FADH2 + c227_2Z_4Z_7Z_10Z_13Z_16Z_19Zcoa in the mitochondrion. acyl-CoA dehydrogenase (n-3,C22:6) (EC 1.3.8.-), encoded by 100767527.
- H2O + c227_2Z_4Z_7Z_10Z_13Z_16Z_19Zcoa <=> 3hoc226_4Z_7Z_10Z_13Z_16Z_19Zcoa in the mitochondrion. 3-hydroxyacyl-CoA dehydratase (n-3,C22:6) (EC 4.2.1.17), encoded by 100757947.
- H+ + NADPH(-4) + O2 + Decanoate (n-C10:0) => NADP(-3) + H2O + w-hydroxydecanoicacid in the endoplasmic reticulum. fatty acid omega oxidation(MC10-->w-OHMC10)er (EC 1.14.13.194), encoded by 100773614.
- H2O + 2 NAD(1-) + w-hydroxydecanoicacid => 3 H+ + 2 NADH(2-) + sebacicacid in the cytosol. fatty acid omega oxidation(w-OHMC10-->DC10)c (EC 1.14.13.194), encoded by 100757658 or 100767929.
- FAD + 11-octadecenoylcoa => FADH2 + Trans cis octadeca 2 9 dienoyl CoA in the mitochondrion. acyl-CoA dehydrogenase (n-c18:1(n-7)) (EC 1.3.8.-), encoded by 100763159 or 100759026 or 100767527 or 100770943.
- H2O + Trans cis octadeca 2 9 dienoyl CoA <=> S 3 hydroxy 9Z octadecenyl CoA in the mitochondrion. 3-hydroxyacyl-CoA dehydratase (n-c18:1(n-7)) (EC 4.2.1.17), encoded by 100757947.
- H+ + Malonyl-CoA => CO2 + Acetyl-CoA in the cytosol. Malonyl-CoA Decarboxylase cytoplasmic (EC 4.1.1.9), encoded by 100759191.
- H+ + Malonyl-CoA => Acetyl-CoA + CO2 in the mitochondrion. Malonyl-CoA Decarboxylase, mitochondrial (EC 4.1.1.9), encoded by 100759191. PMID 12123667, 12955715.
- H+ + Malonyl-CoA => Acetyl-CoA + CO2 in the peroxisome. Malonyl-CoA Decarboxylase peroxisomal (EC 4.1.1.9), encoded by 100759191. PMID 12123667, 12955715.
- H2O + Hexadecenoyl-CoA (n-C16:1CoA) => H+ + CoA + Hexadecenoate (n-C16:1) in the peroxisome. peroxisomal acyl-CoA thioesterase (C16:1) (EC 3.1.2.20), encoded by (100761464) or (100772859) or (100773723) or (100753522) or (100753222).
- H2O + linoleic coenzyme A; 9-cis,12-cis-Linoleic CoA => H+ + CoA + Linoleic acid (all cis C18:2) n-6 in the peroxisome. peroxisomal acyl-CoA thioesterase (C18:13) (EC 3.1.2.20), encoded by (100761464) or (100772859) or (100773723) or (100753522) or (100753222).
- H2O + Alpha-Linolenoyl-CoA => H+ + CoA + Alpha-Linolenic acid, C18:3, n-3 in the peroxisome. peroxisomal acyl-CoA thioesterase (C18:32) (EC 3.1.2.20), encoded by (100761464) or (100772859) or (100773723) or (100753522) or (100753222).
- H2O + Dihomo-gamma-linolenyl coenzyme A => H+ + CoA + Dihomo-gamma-linolenic acid (n-6) in the peroxisome. peroxisomal acyl-CoA thioesterase (C20:31) (EC 3.1.2.20), encoded by (100761464) or (100772859) or (100773723) or (100753522) or (100753222).
- H2O + nervonyl CoA; (Z)-Tetracos-15-enoyl CoA => H+ + CoA + Nervonic acid in the peroxisome. peroxisomal acyl-CoA thioesterase (C24:1) (EC 3.1.2.20), encoded by (100761464) or (100772859) or (100773723) or (100753522) or (100753222).
- H2O + Pristanoyl-CoA; 2,6,10,14-tetramethylpentadecanoyl-CoA => H+ + CoA + pristanate in the peroxisome. peroxisomal acyl-CoA thioesterase (C19:1) (EC 3.1.2.20), encoded by 100774016.
- H2O + phytanoyl-CoA(4-) => H+ + CoA + phytanate in the peroxisome. peroxisomal acyl-CoA thioesterase (EC 3.1.2.20), encoded by 100774016. PMID 10944470.
- H2O + Octanoyl-CoA (n-C8:0CoA) => H+ + CoA + octanoate (n-C8:0) in the cytosol. acyl-CoA thioesterase (C8:0) (EC 3.1.2.20), encoded by (100755154) or (100758652) or (100773433).
- H2O + Decanoyl-CoA (n-C10:0CoA) => H+ + CoA + Decanoate (n-C10:0) in the cytosol. acyl-CoA thioesterase (C10:0) (EC 3.1.2.20), encoded by (100755154) or (100758652) or (100773433).
- H2O + Dodecanoyl-CoA (n-C12:0CoA) => H+ + CoA + Dodecanoate (n-C12:0) in the cytosol. acyl-CoA thioesterase (C12:0) (EC 3.1.2.20), encoded by (100755154) or (100752371) or (100758652) or (100773433).
- H2O + Tetradecanoyl-CoA (n-C14:0CoA) => H+ + CoA + tetradecanoate (n-C14:0) in the cytosol. acyl-CoA thioesterase (C14:0) (EC 3.1.2.20), encoded by (100755154) or (100752371) or (100758652) or (100773433).
- H2O + Palmitoyl-CoA (n-C16:0CoA) => H+ + CoA + Hexadecanoate (n-C16:0) in the cytosol. acyl-CoA thioesterase (C16:0) (EC 3.1.2.20), encoded by (100755154) or (100752371) or (100758652) or (100773433).
- H2O + Hexadecenoyl-CoA (n-C16:1CoA) (n-7) => H+ + CoA + Hexadecenoate (n-C16:1) (n-7) in the cytosol. acyl-CoA thioesterase (C16:1) (EC 3.1.2.20), encoded by (100755154) or (100752371) or (100758652) or (100773433).
- H2O + Stearoyl-CoA (n-C18:0CoA) => H+ + CoA + octadecanoate (n-C18:0) in the cytosol. acyl-CoA thioesterase (C18:0) (EC 3.1.2.20), encoded by (100755154) or (100752371) or (100758652) or (100773433).
- H2O + 9-octadecenoyl-CoA; cis-9-Octadecenoyl-CoA => H+ + CoA + octadecenoate (n-C18:1); cis-9-Octadecenoate in the cytosol. acyl-coenzyme A thioesterase (n-C18:1CoA) (EC 3.1.2.20), encoded by (100755154) or (100752371) or (100758652) or (100773433).
- H2O + 11-octadecenoylcoa => H+ + CoA + trans-vaccenate in the cytosol. acyl-coenzyme A thioesterase (n-C18:1CoA) (EC 3.1.2.20), encoded by (100755154) or (100752371) or (100758652) or (100773433).
- H2O + trans-2-octadecenoyl-CoA(4-) => H+ + CoA + elaidate in the cytosol. acyl-CoA thioesterase (C18:12) (EC 3.1.2.20), encoded by (100755154) or (100752371) or (100758652) or (100773433).
- H2O + linoleic coenzyme A; 9-cis,12-cis-Linoleic CoA => H+ + CoA + linoleate in the cytosol. acyl-CoA thioesterase (C18:13) (EC 3.1.2.20), encoded by (100755154) or (100752371) or (100758652) or (100773433).
- H2O + linoelaidyl coenzyme A; trans-9,trans-12-Linoleic CoA => H+ + CoA + linoelaidic acid (all trans C18:2) in the cytosol. acyl-CoA thioesterase (C18:22) (EC 3.1.2.20), encoded by (100755154) or (100752371) or (100758652) or (100773433).
- H2O + Alpha-Linolenoyl-CoA; (9Z,12Z,15Z)-9,12,15-Octadecatrienoyl CoA => H+ + CoA + alpha-linolenate in the cytosol. acyl-CoA thioesterase (C18:32) (EC 3.1.2.20), encoded by (100755154) or (100752371) or (100758652) or (100773433).
- H2O + Gamma-linolenoyl-CoA(4-); (6Z,9Z,12Z)-Octadecatrienoyl CoA => H+ + CoA + gamma-linolenate in the cytosol. acyl-CoA thioesterase (C18:31) (EC 3.1.2.20), encoded by (100755154) or (100752371) or (100758652) or (100773433).
- H2O + stearidonoyl-CoA => H+ + CoA + stearidonic acid C18:4, n-3 in the cytosol. acyl-CoA thioesterase (C18:4) (EC 3.1.2.20), encoded by (100755154) or (100752371) or (100758652) or (100773433).
- H2O + arachidyl coenzyme A => H+ + CoA + arachidate in the cytosol. acyl-CoA thioesterase (C20:0) (EC 3.1.2.20), encoded by (100755154) or (100758652) or (100773433).
- H2O + dihomo-gamma-linolenyl coenzyme A => H+ + CoA + all-cis-icosa-8,11,14-trienoate in the cytosol. acyl-CoA thioesterase (C20:31) (EC 3.1.2.20), encoded by (100755154) or (100752371) or (100758652) or (100773433).
- H2O + Arachidonoyl-CoA(4-); all-cis-5,8,11,14-eicosatetraenoyl-CoA => H+ + CoA + arachidonate in the cytosol. acyl-CoA thioesterase (C20:4) (EC 3.1.2.20), encoded by (100755154) or (100752371) or (100758652) or (100773433).
- H2O + docosanoyl-CoA => H+ + CoA + Behenate, Docosanoate in the cytosol. acyl-CoA thioesterase (C22:0) (EC 3.1.2.20), encoded by (100755154) or (100752371) or (100758652) or (100773433).
- H2O + cis-13-docosenoyl-CoA <=> H+ + CoA + (13Z)-13-docosenoic acid in the cytosol. acyl-coenzyme A thioesterase (n-C22:1CoA) (EC 3.1.2.20), encoded by (100755154) or (100752371) or (100758652) or (100773433).
- H2O + adrenyl CoA; 7Z,10Z,13Z,16Z-docosatetraenoyl CoA => H+ + CoA + adrenic acid; 7Z,10Z,13Z,16Z-docosatetraenoic acid in the cytosol. acyl-CoA thioesterase (C22:4) (EC 3.1.2.20), encoded by (100755154) or (100752371) or (100758652) or (100773433).
- H2O + Lignocericyl coenzyme A => H+ + CoA + Lignocerate; Tetracosanoic acid in the cytosol. acyl-CoA thioesterase (C24:0) (EC 3.1.2.20), encoded by (100755154) or (100752371) or (100758652) or (100773433).
- H2O + nervonyl CoA; (Z)-Tetracos-15-enoyl CoA => H+ + CoA + Nervonate; cis-15-Tetracosenoate in the cytosol. acyl-coenzyme A thioesterase (n-C24:1CoA) (EC 3.1.2.20), encoded by (100755154) or (100752371) or (100758652) or (100773433).
- H2O + docastricoa => H+ + CoA + docastri in the cytosol. acyl-coenzyme A thioesterase (n-C22:3CoA) (EC 3.1.2.20), encoded by (100755154) or (100752371) or (100758652) or (100773433).
- H2O + eicostricoa => H+ + CoA + eicostri in the cytosol. acyl-coenzyme A thioesterase (n-C20:3CoA) (EC 3.1.2.20), encoded by (100755154) or (100752371) or (100758652) or (100773433).
- H2O + crvncoa => H+ + CoA + cervonic acid, C22:6 n-3 in the cytosol. acyl-coenzyme A thioesterase (n-C22:6CoA) (EC 3.1.2.20), encoded by (100755154) or (100752371) or (100758652) or (100773433).
- H2O + 9-octadecenoyl-CoA; cis-9-Octadecenoyl-CoA => H+ + CoA + octadecenoate (n-C18:1); cis-9-Octadecenoate in the mitochondrion. mitochondrial acyl-CoA thioesterase (C18:1) (EC 3.1.2.20), encoded by (100755154) or (100752768) or (100761882) or (100758652).
- H2O + 11-octadecenoylcoa => H+ + CoA + Vaccenic acid in the mitochondrion. acyl-coenzyme A thioesterase (n-C18:1CoA) (EC 3.1.2.20), encoded by (100755154) or (100752371) or (100758652) or (100773433).
- H2O + linoleic coenzyme A; 9-cis,12-cis-Linoleic CoA => H+ + CoA + Linoleic acid (all cis C18:2) n-6 in the mitochondrion. mitochondrial acyl-CoA thioesterase (C18:13) (EC 3.1.2.20), encoded by (100755154) or (100752768) or (100761882) or (100758652).
- H2O + Alpha-Linolenoyl-CoA; (9Z,12Z,15Z)-9,12,15-Octadecatrienoyl CoA => H+ + CoA + Alpha-Linolenic acid, C18:3, n-3 in the mitochondrion. mitochondrial acyl-CoA thioesterase (C18:32) (EC 3.1.2.20), encoded by (100755154) or (100752768) or (100761882) or (100758652).
- H2O + crvncoa => H+ + CoA + Cervonic acid, C22:6 n-3 in the mitochondrion. acyl-coenzyme A thioesterase (n-C22:6CoA) (EC 3.1.2.20), encoded by (100755154) or (100752371) or (100758652) or (100773433).
- FAD + heptadecanoyl coa => FADH2 + 2hpdcacoa in the mitochondrion. acyl-CoA dehydrogenase (n-C17:0) (EC 1.3.8.-), encoded by 100763159 or 100759026 or 100767527 or 100770943.
- H2O + 2hpdcacoa => 3hohpdcacoa in the mitochondrion. 3-hydroxyacyl-CoA dehydratase (n-C17:0) (EC 4.2.1.17), encoded by 100757947.
- FAD + linoelaidyl coenzyme A; trans-9,trans-12-Linoleic CoA => FADH2 + c183_2Z_9E_12Ecoa in the mitochondrion. acyl-CoA dehydrogenase (n-6,C18:2) (EC 1.3.8.-), encoded by 100763159 or 100759026 or 100767527 or 100770943.
- H2O + c183_2Z_9E_12Ecoa => 3hoc182_9E_12Ecoa in the mitochondrion. 3-hydroxyacyl-CoA dehydratase (n-6,C18:2) (EC 4.2.1.17), encoded by 100757947.